Cardiolipin Biosynthesis CL(8:0/14:0/22:0/a-25:0) (SMP0230300)

Organism: Homo sapiens
Category: Metabolite Pathway / Metabolic

Description:
Cardiolipin (CL) is an important component of the inner mitochondrial membrane where it constitutes about 20% of the total lipid composition. It is essential for the optimal function of numerous enzymes that are involved in mitochondrial energy metabolism (Wikipedia). Cardiolipin biosynthesis occurs mainly in the mitochondria, but there also exists an alternative synthesis route for CDP-diacylglycerol that takes place in the endoplasmic reticulum. This second route may supplement this pathway. All membrane-localized enzymes are coloured dark green in the image. First, dihydroxyacetone phosphate (or glycerone phosphate) from glycolysis is used by the cytosolic enzyme glycerol-3-phosphate dehydrogenase [NAD(+)] to synthesize sn-glycerol 3-phosphate. Second, the mitochondrial outer membrane enzyme glycerol-3-phosphate acyltransferase esterifies an acyl-group to the sn-1 position of sn-glycerol 3-phosphate to form 1-acyl-sn-glycerol 3-phosphate (lysophosphatidic acid or LPA). Third, the enzyme 1-acyl-sn-glycerol-3-phosphate acyltransferase converts LPA into phosphatidic acid (PA or 1,2-diacyl-sn-glycerol 3-phosphate) by esterifying an acyl-group to the sn-2 position of the glycerol backbone. PA is then transferred to the inner mitochondrial membrane to continue cardiolipin synthesis. Fourth, magnesium-dependent phosphatidate cytidylyltransferase catalyzes the conversion of PA into CDP-diacylglycerol. Fifth, CDP-diacylglycerol--glycerol-3-phosphate 3-phosphatidyltransferase synthesizes phosphatidylglycerophosphate (PGP). Sixth, phosphatidylglycerophosphatase and protein-tyrosine phosphatase dephosphorylates PGP to form phosphatidylglycerol (PG). Last, cardiolipin synthase catalyzes the synthesis of cardiolipin by transferring a phosphatidyl group from a second CDP-diacylglycerol to PG. It requires a divalent metal cation cofactor.

Reactions among these elements:
1. Dihydroxyacetone phosphate + NADH => Glycerol 3-phosphate + NAD; catalyst: Glycerol-3-phosphate dehydrogenase [NAD(+)], cytoplasmic (GPD1)
2. Octanoyl-CoA + Glycerol 3-phosphate => Coenzyme A + LysoPA(8:0/0:0); catalyst: Glycerol-3-phosphate acyltransferase (GPAM)
3. LysoPA(8:0/0:0) + Tetradecanoyl-CoA  => Coenzyme A + PA(8:0/14:0); catalyst: 1-Acyl-sn-glycerol-3-phosphate acyltransferase epsilon

Proteins:
Glycerol-3-phosphate dehydrogenase [NAD(+)], cytoplasmic (GPD1, P21695); 1-Acyl-sn-glycerol-3-phosphate acyltransferase epsilon (AGPAT5, Q9NUQ2); Phosphatidate cytidylyltransferase 2 (CDS2, O95674); CDP-diacylglycerol--glycerol-3-phosphate 3-phosphatidyltransferase, mitochondrial (PGS1, Q32NB8); Phosphatidylglycerophosphatase and protein-tyrosine phosphatase 1 (PTPMT1, Q8WUK0); Cardiolipin synthase (CRLS1, Q9UJA2); Glycerol-3-phosphate acyltransferase

Genes in the diagram:
GPAM

Metabolites:
Coenzyme A; Cytidine monophosphate; Cytidine triphosphate; Dihydroxyacetone phosphate; Glycerol 3-phosphate; Hydrogen Ion; LysoPA(8:0/0:0); NAD; NADH; Octanoyl-CoA; PA(8:0/14:0); PG(16:0/16:0); Phosphate; Pyrophosphate; Tetradecanoyl-CoA ; Water

References:
PMID 16678169, PMID 21173190, PMID 22409430, PMID 18238778, PMID 16460752, PMID 24549054, PMID 7772607, PMID 14702039, PMID 17974005